1496.2547.PATRIC.KEGGprot.bhi (csbl/cdifficile_diet_interactions), a genome-scale metabolic model of an organism or community that the file does not name: subsystems with one or two reactions
The model file names no subsystems; reactions are grouped by the subsystem or pathway that their identifiers have in BiGG, VMH, KEGG or MetaCyc, so a group may be only a fragment of its pathway.
Gene identifiers with a prefix, such as cdc:CD196_2847, appear to be sequence matches in KEGG and can belong to other species.

- H2O + Trehalose 6-phosphate <-> beta-D-Glucose + beta-D-Glucose 6-phosphate in the cytosol. R06113 (EC 3.2.1.122, 3.2.1.93), encoded by cdc:CD196_2847 or cdf:CD630_08640 or elp:P12B_c3817 or pdc:CDIF630_01494 or cdc:CD196_2883 or cdc:CD196_2354.
Subsystem: trehalose degradation I (low osmolarity)

- 5-Methylthioadenosine + H2O + H+ <-> 5'-Deoxy-5'-methylthioinosine + NH3 in the cytosol. S-Methyl-5'-Thioadenosine Amidohydrolase (EC 3.5.4.31), encoded by abao:BEQ56_08585 or barc:AOA65_0527 or cdf:CD630_20820 or cdc:CD196_1953 or cdc:CD196_2546.
Subsystem: S-methyl-5'-thioadenosine degradation III

- Molybdopterin + ATP <-> 5'-O-{[({[(5aR,8R,9aR)-2-amino-4-oxo-6-sulfanyl-7-sulfido-3,5,5a,8,9a,10-hexahydro-4H-pyrano[3,2-g]pteridin-8-yl]methoxy}phosphinato)oxy]phosphinato}adenosine + PPi in the cytosol. ATP:molybdopterin adenylyltransferase (EC 2.7.7.75), encoded by pdc:CDIF630_01900 or psub:Pelsub_P1356.
- Molybdate + 5'-O-{[({[(5aR,8R,9aR)-2-amino-4-oxo-6-sulfanyl-7-sulfido-3,5,5a,8,9a,10-hexahydro-4H-pyrano[3,2-g]pteridin-8-yl]methoxy}phosphinato)oxy]phosphinato}adenosine + H+ <-> Mo-molybdopterin + AMP + H2O in the cytosol. Adenylyl-Molybdopterin:Molybdate Molybdate Transferase (Amp-Forming) (EC 2.10.1.1), encoded by vsh:BSZ05_14525 or iva:Isova_2221 or cdc:CD196_0962 or dde:Dde_3228 or lxl:KDY119_02433 or aai:AARI_04680.
Subsystem: molybdenum cofactor biosynthesis

- dTDP-4-oxo-6-deoxy-D-glucose <-> TDP-3-keto-6-deoxy--alphaD-galactose in the cytosol. Dtdp-4-Dehydro-6-Deoxy-Alpha-D-Glucopyranose:Dtdp-3-Dehydro-6-Deoxy-Alpha-D-Galactopyranose Isomerase (EC 5.3.2.3), encoded by ag:AAS55720.
- dTDP-3-amino-3,6-dideoxy-alpha-D-galactopyranose + 2-Oxoglutarate <-> TDP-3-keto-6-deoxy--alphaD-galactose + L-Glutamate in the cytosol. Dtdp-3-Amino-3,6-Dideoxy-Alpha-D-Galactopyranose:2-Oxoglutarate Aminotransferase (EC 2.6.1.90), encoded by ag:AAS55722.
Subsystem: dTDP-3-acetamido-alpha-D-fucose biosynthesis

- CoA + NAD + Pyruvate <-> Acetyl-CoA + NADH + CO2 in the cytosol. Pyruvate Dehydrogenase (EC 1.2.1.-, 1.2.1.M10, 1.2.4.1), encoded by cdc:CD196_0669 or cdc:CD196_0039 or cdc:CD196_0040 or lhf:JCM16775_0837 or lgo:JCM16774_1759.
Subsystem: pyruvate fermentation to acetate and lactate I

- NAD + CoA + 2-Oxoglutarate <-> Succinyl-CoA + NADH + CO2 in the cytosol. 2-Oxoglutarate dehydrogenase complex (EC 1.2.1.M9, 1.2.4.2, 1.8.1.4), encoded by cdc:CD196_0669 or cdc:CD196_0040.
Subsystem: superpathway of cytosolic glycolysis (plants), pyruvate dehydrogenase and TCA cycle

- Lycopene -> gamma-Carotene in the cytosol. Lycopene Beta-Cyclase (EC 5.5.1.19), encoded by ava:Ava_4521.
Subsystem: Carotenoid biosynthesis

- FMNH2 + NAD <-> FMN + NADH + H+ in the cytosol. FMNH2:NAD+ oxidoreductase (EC 1.5.1.-, 1.5.1.29, 1.5.1.39), encoded by bay:RBAM_004110 or fpa:FPR_06350 or mpi:Mpet_2012.
- NADPH + FMN + H+ <-> NADP + FMNH2 in the cytosol. FMN reductase (EC 1.5.1.-, 1.5.1.29, 1.5.1.38), encoded by bay:RBAM_004110 or fpa:FPR_06350 or mpi:Mpet_2012 or bmur:ABE28_013650.
Subsystem: Butirosin and neomycin biosynthesis

- D-Ribulose5-phosphate <-> D-Arabinose5-phosphate in the cytosol. D-Arabinose-5-Phosphate Aldose-Ketose-Isomerase (EC 5.3.1.13), encoded by ncb:C0V82_16690 or cdc:CD196_3443 or pdc:CDIF630_03312.
Subsystem: superpathway of (Kdo)2-lipid A biosynthesis

- Ciliatine + Pyruvate <-> Phosphonoacetaldehyde + L-Alanine in the cytosol. (2-Aminoethyl)phosphonate:pyruvate aminotransferase (EC 2.6.1.37), encoded by cdc:CD196_0687.
- Phosphonoacetaldehyde + H2O -> Phosphate + H+ + Acetaldehyde in the cytosol. 2-Phosphonoacetaldehyde phosphonohydrolase (EC 3.11.1.1), encoded by cdc:CD196_2693.
Subsystem: Phosphonate and phosphinate metabolism

- (2-Naphthyl)methanol + NAD <-> 2-Naphthaldehyde + NADH + H+ in the cytosol. Alcohol:Nad+ Oxidoreductase (EC 1.1.1.1), encoded by cdc:CD196_2753 or pfu:PF0075 or cdc:CD196_0353 or pdc:CDIF630_03291 or toc:Toce_0214.
- 1-Naphthalenemethanol + NAD <-> 1-Naphthaldehyde + NADH + H+ in the cytosol. 1-Hydroxymethylnaphthalene:Nad+ Oxidoreductase (EC 1.1.1.1), encoded by cdc:CD196_2753 or pfu:PF0075 or cdc:CD196_0353 or pdc:CDIF630_03291 or toc:Toce_0214.
Subsystem: Naphthalene degradation

- (+)-chiro-inositol + NAD <-> (2R,3R,4S,5S,6R)-2,3,4,5,6-pentahydroxycyclohexanone + NADH + H+ in the cytosol. D-Chiro-Inositol:Nad+ Oxidoreductase (EC 1.1.1.18, 1.1.1.369), encoded by phy:AJ81_08215 or str:Sterm_4008.
- scyllo-Inositol + NADP <-> NADPH + H+ + 2-Inosose in the cytosol. scyllo-inositol:NADP+ oxidoreductase (EC 1.1.1.-, 1.1.1.371), encoded by cdc:CD196_2699.
Subsystem: Inositol phosphate metabolism

- Aminofructose 6-phosphate + ribose-5-phosphate <-> Iminoerythrose 4-phosphate + Sedoheptulose7-phosphate in the cytosol. 1-deoxy-1-imino-D-erythrose 4-phosphate synthase (EC 2.2.1.1), encoded by apv:Apar_0129 or rfa:A3L23_04943 or cdf:CD630_23210 or cdf:CD630_23220 or cdf:CD630_34600 or cdf:CD630_34590.
Subsystem: Biosynthesis of ansamycins

- D-fructose-6-phosphate + Glyceraldehyde3-phosphate <-> D-Xylulose5-phosphate + D-Erythrose4-phosphate in the cytosol. Transketolase, Putative (EC 2.2.1.1), encoded by apv:Apar_0129 or rfa:A3L23_04943 or cdf:CD630_23210 or cdf:CD630_23220 or cdf:CD630_34600 or cdf:CD630_34590.
- Glycerone-phosphate + D-Erythrose4-phosphate <-> Sedoheptulose 1,7-bisphosphate in the cytosol. Sedoheptulose 1,7-Bisphosphate D-Glyceraldehyde-3-Phosphate-Lyase (EC 4.1.2.-, 4.1.2.13), encoded by cdc:CD196_2932 or cdc:CD196_0388.
Subsystem: Carbon fixation in photosynthetic organisms

- Chloral hydrate + NADH + H+ <-> Trichloroethanol + H2O + NAD in the cytosol. Trichloroethanol:NAD+ oxidoreductase (EC 1.1.1.1), encoded by pfu:PF0075 or toc:Toce_0214.
Subsystem: Metabolism of xenobiotics by cytochrome P450

- Retinol + NAD <-> Retinal + NADH + H+ in the cytosol. Retinol Dehydrogenase (EC 1.1.1.1, 1.1.1.105), encoded by pfu:PF0075 or toc:Toce_0214.
Subsystem: Retinol metabolism

- H2O + Palmitoyl-CoA -> CoA + H+ + Palmitate in the cytosol. Palmitoyl-Coa Deacylase (EC 3.1.2.2, 3.1.2.22), encoded by hhy:Halhy_3688 or rst:ATY39_10555.
- Acetyl-CoA + Butyryl-CoA <-> 3-Oxohexanoyl-CoA + CoA in the cytosol. Acetyl-Coa C-Acyltransferase, Putative / 3-Ketoacyl-Coa Thiolase, Putative (EC 2.3.1.16, 2.3.1.9), encoded by cdc:CD196_2517 or cdc:CD196_2758 or cdf:CD630_10590.
Subsystem: Fatty acid elongation

- H2CO3 + H+ <-> H2O + CO2 in the cytosol. Carbonic acid hydro-lyase (EC 4.2.1.1), encoded by cdf:CD630_22130 or aza:AZKH_0511.
Subsystem: cyanate degradation

- 1,4-Androstadiene-3,17-dione + NADH + O2 + H+ -> 9alpha-Hydroxyandrosta-1,4-diene-3,17-dione + H2O + NAD in the cytosol. Androsta-1,4-Diene-3,17-Dione,Nadh:Oxygen Oxidoreductase (9Alpha-Hydroxylating) (EC 1.14.13.142), encoded by gmr:GmarT_59890.
Subsystem: Steroid degradation

- N-Cyclohexylformamide + H+ <-> Cyclohexyl isocyanide + H2O in the cytosol. N-cyclohexylformamide hydro-lyase (EC 4.2.1.103), encoded by mey:TM49_15320 or sip:N597_07555.
- 2-Oxepanone + H2O -> 6-Hydroxyhexanoate + H+ in the cytosol. epsilon-Caprolactone lactonohydrolase (EC 3.1.1.-, 3.1.1.17), encoded by lmoi:VV02_16325 or kphy:AOZ06_24390.
Subsystem: Caprolactam degradation

- D-Alanine + ATP + D-Lactate <-> (2R)-2-(D-Alanyloxy)propanoic acid + ADP + Phosphate in the cytosol. D-Alanine:(R)-Lactate Ligase (Adp-Forming) (EC 6.1.2.1), encoded by efa:EF2294.
Subsystem: vancomycin resistance I

- 2-Hydroxy-5-methyl-cis,cis-muconic semialdehyde + H2O -> 2-Hydroxy-cis-hex-2,4-dienoate + Formate + H+ in the cytosol. 2-Hydroxy-5-methyl-cis,cis-muconic-semialdehyde formylhydrolase (EC 3.7.1.9), encoded by pnp:IJ22_48610.
Subsystem: Xylene degradation

- (S)-4-Hydroxymandelate + FMN <-> 4-Hydroxybenzoylformate + FMNH2 in the cytosol. rxn04482, encoded by cdc:CD196_1125 or cdc:CD196_2228.
Subsystem: Biosynthesis of vancomycin group antibiotics

- 3-Hydroxy-3-(4-methylpent-3-en-1-yl)glutaryl-CoA <-> 7-Methyl-3-oxo-6-octenoyl-CoA + Acetate in the cytosol. 3-Hydroxy-3-(4-Methylpent-3-En-1-Yl)Glutaryl-Coa Acetate-Lyase (7-Methyl-3-Oxooct-6-Enoyl-Coa-Forming) (EC 4.1.3.26, 4.1.3.4), encoded by cdc:CD196_0747.
Subsystem: Geraniol degradation

- HMG-CoA -> Acetoacetate + Acetyl-CoA in the cytosol. Hydroxymethylglutaryl Coenzyme A Lyase (EC 4.1.3.4), encoded by cdc:CD196_0747.
- (R)-3-Hydroxybutanoate + NAD <-> NADH + H+ + Acetoacetate in the cytosol. 3-Hydroxybutanoate:Nad+ Oxidoreductase, Glyoxysome (EC 1.1.1.30), encoded by cdf:CD630_26790.
Subsystem: Synthesis and degradation of ketone bodies

- GDP-mannose + Dolichyl phosphate + H+ <-> Dolichyl phosphate D-mannose + GDP in the cytosol. GDPmannose:dolichyl-phosphate O-beta-D-mannosyltransferase (EC 2.4.1.83), encoded by clg:Calag_0379 or hals:D7D81_14135.
Subsystem: N-Glycan biosynthesis

- (E)-Cinnamoyl-CoA + PLCT <-> (R)-Phenyllactyl-CoA + H+ + (E)-Cinnamate in the cytosol. (E)-cinnamoyl-CoA:(R)-phenyllactate CoA-transferase (EC 2.8.3.17), encoded by cby:CLM_3725 or piv:NCTC13079_00074.
Subsystem: Tropane, piperidine and pyridine alkaloid biosynthesis

- 3-Hydroxybutanoyl-CoA + NADP <-> NADPH + H+ + Acetoacetyl-CoA in the cytosol. (S)-3-Hydroxybutanoyl-CoA:NADP+ oxidoreductase (EC 1.1.1.157, 1.1.1.36), encoded by cdf:CD630_10580.
Subsystem: acetyl-CoA fermentation to butanoate II

- dTDP-L-mycarose + Demethyllactenocin <-> Demethylmacrocin + dTDP in the cytosol. Dtdp-L-Mycarose:Demethyllactenocin 4'-O-Alpha-Mycarosyltransferase (EC 2.4.1.-), encoded by ag:AAD41824.
Subsystem: Biosynthesis of 12-, 14- and 16-membered macrolides

- Sulfatide + H2O <-> Cerebroside + Sulfate + H+ in the cytosol. Sulfatide sulfohydrolase (EC 3.1.6.1, 3.1.6.8), encoded by vir:X953_15095.
- Cerebroside + 5-acetamido-3,5-dideoxy-D-glycero-beta-D-galacto-non-2-ulopyranosonate <-> GM4 + H2O in the cytosol. Acylneuraminyl hydrolase (EC 3.2.1.18), encoded by tpyo:X956_00875.
Subsystem: Sphingolipid metabolism

- Estrone 3-sulfate + H2O -> Estrone + Sulfate + H+ in the cytosol. Estrone 3-sulfate sulfohydrolase (EC 3.1.6.1, 3.1.6.2), encoded by vir:X953_15095.
Subsystem: Steroid hormone biosynthesis

- ATP + Dephospho-CoA <-> 2'-(5''-triphosphoribosyl)-3'-dephospho-CoA + Adenine in the cytosol. Atp:3'-Dephospho-Coa 5-Triphosphoribosyltransferase (EC 2.4.2.52, 2.7.8.25), encoded by auh:AWM75_07060.
Subsystem: citrate lyase activation

- S-Citramalate + Succinyl-CoA <-> L-Citramalyl-CoA + Succinate in the cytosol. Succinyl-CoA:citramalate CoA-transferase (EC 2.8.3.7), encoded by cau:Caur_0178.
Subsystem: C5-Branched dibasic acid metabolism

- Succinyl-CoA + L-Malate <-> Malyl-CoA + Succinate in the cytosol. Succinyl-Coa:Malate Coa-Transferase (EC 2.8.3.-, 2.8.3.22), encoded by cau:Caur_0178.
- Corrinoid + H+ + 5-Methyltetrahydrofolate <-> Methylcorrinoid + Tetrahydrofolate in the cytosol. 5-Methyltetrahydrofolate:Corrinoid Co-Methyltransferase (EC 2.1.1.-, 2.1.1.258, 2.3.1.169), encoded by cdf:CD630_07270.
Subsystem: Carbon fixation pathways in prokaryotes

- Isochorismate + H2O <-> 2,3-Dihydroxy-2,3-dihydrobenzoate + Pyruvate in the cytosol. Isochorismate pyruvate-hydrolase (EC 3.3.2.1), encoded by thp:BG95_01290.
Subsystem: Biosynthesis of siderophore group nonribosomal peptides

- N-(6-Aminohexanoyl)-6-aminohexanoate + H2O <-> 2 Epsilcapramine in the cytosol. N-(6-Aminohexanoyl)-6-aminohexanoate amidohydrolase (EC 3.5.1.46), encoded by arr:ARUE_c40930.
Subsystem: nylon-6 oligomer degradation

- Glycerone + Phosphoenolpyruvate -> Pyruvate + Glycerone-phosphate in the cytosol. Phosphoenolpyruvate:glycerone phosphotransferase (EC 2.7.1.121), encoded by alf:CFBP5473_16445 or aua:M673_19535 or mant:BHD05_11420.
Subsystem: glycerol degradation V

- UDP-N-acetylglucosamine + Undecaprenylphosphate <-> Undecaprenyl diphospho N-acetyl-glucosamine + UMP in the cytosol. Udp-N-Acetyl-D-Glucosamine:Undecaprenyl-Phosphate N-Acetyl-D-Glucosamine Phosphotransferase (EC 2.7.8.33), encoded by pdc:CDIF630_01367.
Subsystem: enterobacterial common antigen biosynthesis

- 15(S)-HPETE + 2 GSH -> 15(S)-HETE + H2O + Oxidized glutathione in the cytosol. Glutathione: 15-HPETE oxidoreductase (EC 1.11.1.9), encoded by hyh:D3Y59_01250.
- 5(S)-HPETE + 2 GSH -> 5-HETE + H2O + Oxidized glutathione in the cytosol. Glutathione: 5-HPETE oxidoreductase (EC 1.11.1.9), encoded by hyh:D3Y59_01250.
Subsystem: Arachidonic acid metabolism

- Plasmenylethanolamine + H2O <-> 2-Acyl-1-(1-alkenyl)-sn-glycero-3-phosphate + H+ + Aminoethanol in the cytosol. R07385 (EC 3.1.4.4), encoded by dex:HWD60_04795.
Subsystem: Ether lipid metabolism

- Glu-tRNA(Gln) + H2O + ATP + L-Glutamine <-> Gln-tRNA(Gln) + ADP + Phosphate + L-Glutamate + H+ in the cytosol. Glu-Trna(Gln):L-Glutamine Amido-Ligase(Adp-Forming) (EC 6.3.5.7), encoded by meth:MBMB1_0186.
Subsystem: Aminoacyl-tRNA biosynthesis

- L-Histidine -> NH3 + Urocanate in the cytosol. Histidase (EC 4.3.1.3), no gene assigned.
Subsystem: L-histidine degradation I

- Undecaprenyl diphospho N-acetyl-glucosamine + UDP-N-acetyl-D-mannosamine <-> N-Acetyl-beta-D-mannosaminyl-1,4-N-acetyl-D- glucosaminyldiphosphoundecaprenol + UDP in the cytosol. Udp-N-Acetyl-D-Mannosamine:N-Acetyl-Beta-D-Glucosaminyldiphosphoundecaprenol Beta-1,4-N-Acetylmannosaminyltransferase (EC 2.4.1.187), no gene assigned.
Subsystem: poly(ribitol phosphate) wall teichoic acid biosynthesis I (B. subtilis)

- Pyruvate + L-Aspartate4-semialdehyde -> Dihydrodipicolinate + 2 H2O + H+ in the cytosol. L-Aspartate-4-Semialdehyde Hydro-Lyase (Adding Pyruvate And Cyclizing) (EC 4.2.1.52), no gene assigned.
Subsystem: L-lysine biosynthesis I

- 6 Oxidized-ferredoxins + 3 H2O + H2S <-> 6 Reduced-ferredoxins + 6 H+ + Sulfite in the cytosol. SULFITE-REDUCTASE-FERREDOXIN-RXN (EC 1.8.7.1), no gene assigned.
Subsystem: assimilatory sulfate reduction II

- H2O [extracellular] + ATP [cytosol] + 3 H+ [extracellular] <-> ADP [cytosol] + Phosphate [cytosol] + 4 H+ [cytosol]. Coupling Factors (F0, F1 And Cf1) (EC 3.6.3.14, 7.1.2.2), no gene assigned.
Subsystem: ATP biosynthesis

- Geranyldiphosphate -> (-)-beta-Phellandrene + PPi + H+ in the cytosol. (-)-Beta-Phellandrene Synthase (EC 4.2.3.52), no gene assigned.
Subsystem: oleoresin monoterpene volatiles biosynthesis

- 3 H+ + H2S + L-Aspartate4-semialdehyde + 2 Reduced-ferredoxins <-> H2O + Homocysteine + 2 Oxidized-ferredoxins in the cytosol. rxn41427_c (EC 2.8.1.m), no gene assigned.
Subsystem: L-methionine biosynthesis IV (archaea)

- 2 Fe2+ [extracellular] <-> 2 Fe2+ [cytosol]. RXN-9458.ce, no gene assigned.
Subsystem: iron reduction and absorption

- Isopentenyldiphosphate + Farnesyldiphosphate -> trans,trans,cis-Geranylgeranyl diphosphate + PPi + H+ in the cytosol. Farnesyl Diphosphate:Isopentenyl Diphosphate Farnesyl Cistransferase (EC 2.5.1.-), no gene assigned.
Subsystem: rubber biosynthesis

- Nitrite [extracellular] + Nitrate [extracellular] <-> Nitrite [cytosol] + Nitrate [cytosol]. Trans-Rxn0-239.Cp, no gene assigned.
Subsystem: nitrate reduction I (denitrification)

- H2O + H+ + p-Aminophenol <-> NH3 + Quinol in the cytosol. benzene-1,4-diol synthase (EC 3.5.4.-), no gene assigned.
Subsystem: 4-aminophenol degradation

- D-Glucose [extracellular] + H+ [extracellular] <-> D-Glucose [cytosol] + H+ [cytosol]. D-glucose transport in via proton symport, no gene assigned.
Subsystem: 1,3-propanediol biosynthesis (engineered)